UREA CYCLE in an organism or community that the file does not name
Subsystem of Skeletal Muscle ['T3(81437)'] (ACabbia/tissueModels-distance), a genome-scale metabolic model of an organism or community that the file does not name. It holds 8 reactions and 3 genes.
The model file names no subsystems; reactions are grouped by the subsystem or pathway that their identifiers have in BiGG, VMH, KEGG or MetaCyc, so a group may be only a fragment of its pathway.

- L-glutamic 5-semialdehyde + H2O + NAD(1-) ⇌ L-glutamate(1-) + 2 H+ + NADH(2-) in the mitochondrion. L-Glutamate 5-semialdehyde:NAD+ oxidoreductase Arginine and proline metabolism EC:1.5.1.12 (EC 1.2.1.88), encoded by HGNC:406.
- L-glutamine + pyruvate → 2-oxoglutaramate + L-alanine in the cytoplasm. L-Glutamine:pyruvate aminotransferase Glutamate metabolism EC:2.6.1.15, no gene assigned.
- L-glutamine + pyruvate → 2-oxoglutaramate + L-alanine in the mitochondrion. L-Glutamine:pyruvate aminotransferase Glutamate metabolism EC:2.6.1.15, no gene assigned.
- 2-oxoglutaramate + H2O → 2-oxoglutarate(2-) + ammonium in the mitochondrion. 2-Oxoglutaramate amidohydrolase Glutamate metabolism EC:3.5.1.3 (EC 3.5.1.111), encoded by HGNC:29878.
- H2O + dioxygen + spermidine(3+) → N-(3-aminopropyl)-4-aminobutanal + hydrogen peroxide + ammonium in the cytoplasm. RE0689, encoded by HGNC:550.
- N-(3-aminopropyl)-4-aminobutanal + H2O + dioxygen → spermidine dialdehyde + hydrogen peroxide + ammonium in the cytoplasm. RE0690, encoded by HGNC:550.
- H2O + dioxygen + spermidine(3+) → spermidine monoaldehyde 1 + hydrogen peroxide + ammonium in the cytoplasm. RE0828, encoded by HGNC:550.
- spermidine monoaldehyde 1 + H2O + dioxygen → spermidine dialdehyde + hydrogen peroxide + ammonium in the cytoplasm. RE3367, encoded by HGNC:550.